Organism: Bos taurus
Category: Metabolic

Steps:
1. NADH + Dihydroxyacetone phosphate + Hydrogen Ion => NAD + Glycerol 3-phosphate; enzyme: Glycerol-3-phosphate dehydrogenase [NAD(+)], cytoplasmic (GPD1)
2. Myristoleoyl-CoA + Glycerol 3-phosphate => Coenzyme A + LPA(14:1(9Z)/0:0); enzyme: Dihydroxyacetone phosphate acyltransferase (GNPAT)
3. Transport: LPA(14:1(9Z)/0:0) [Mitochondrial Outer Membrane] => LPA(14:1(9Z)/0:0) [Endoplasmic Reticulum Membrane]
4. Myristoleoyl-CoA + LPA(14:1(9Z)/0:0) => Coenzyme A + PA(14:1(9Z)/14:1(9Z)); enzyme: 1-acyl-sn-glycerol-3-phosphate acyltransferase alpha (AGPAT1)
5. Water + PA(14:1(9Z)/14:1(9Z)) => DG(14:1(9Z)/14:1(9Z)/0:0) + Phosphate; enzyme: Lipin 1 (LPIN1)
6. DG(14:1(9Z)/14:1(9Z)/0:0) + Myristoleoyl-CoA => Coenzyme A + TG(14:1(9Z)/14:1(9Z)/14:1(9Z)); enzyme: Diacylglycerol O-acyltransferase 1 (DGAT1)

Linked pathways:
Glycolysis via Dihydroxyacetone phosphate

Proteins:
Glycerol-3-phosphate dehydrogenase [NAD(+)], cytoplasmic (GPD1, Q5EA88); Dihydroxyacetone phosphate acyltransferase (GNPAT, A4IF87); Lipin 1 (LPIN1, E1BPE8); Diacylglycerol O-acyltransferase 1 (DGAT1, Q8MK44); 1-acyl-sn-glycerol-3-phosphate acyltransferase alpha (AGPAT1, Q95JH2)

Metabolites:
Coenzyme A; DG(14:1(9Z)/14:1(9Z)/0:0); Dihydroxyacetone phosphate; Glycerol 3-phosphate; Hydrogen Ion; LPA(14:1(9Z)/0:0); Myristoleoyl-CoA; NAD; NADH; PA(14:1(9Z)/14:1(9Z)); Phosphate; TG(14:1(9Z)/14:1(9Z)/14:1(9Z)); Water

Summary:
A triglyceride (TG, triacylglycerol, TAG, or triacylglyceride) is an ester derived from glycerol and three fatty acids. Triglycerides are the main constituents of body fat in humans and other animals, as well as vegetable fat. They are also present in the blood to enable the bidirectional transference of adipose fat and blood glucose from the liver, and are a major component of human skin oils (Wikipedia). De novo biosynthesis of triglycerides is also known as the phosphatidic acid pathway, and it is mainly associated with the liver and adipose tissue. All membrane-localized enzymes are coloured dark green in the image. First, dihydroxyacetone phosphate (or glycerone phosphate) from glycolysis is used by the cytosolic enzyme glycerol-3-phosphate dehydrogenase [NAD(+)] to synthesize sn-glycerol 3-phosphate. Second, the mitochondrial outer membrane enzyme glycerol-3-phosphate acyltransferase esterifies an acyl-group to the sn-1 position of sn-glycerol 3-phosphate to form 1-acyl-sn-glycerol 3-phosphate (lysophosphatidic acid or LPA). The next three steps are localized to the endoplasmic reticulum membrane. The enzyme 1-acyl-sn-glycerol-3-phosphate acyltransferase converts LPA into phosphatidic acid (1,2-diacyl-sn-glycerol 3-phosphate) by esterifying an acyl-group to the sn-2 position of the glycerol backbone. Next, magnesium-dependent phosphatidate phosphatase catalyzes the conversion of phosphatidic acid into diacylglycerol. Last, the enzyme diacylglycerol O-acyltransferase synthesizes triacylglycerol from diacylglycerol and a fatty acyl-CoA.

Pathway: De Novo Triacylglycerol Biosynthesis TG(14:1(9Z)/14:1(9Z)/14:1(9Z)) (SMP0073087, PW074103)